One subsystem of AGORA2 Lactobacillus plantarum UCMA 3037, a genome-scale metabolic model of Lactobacillus plantarum UCMA 3037, version 2.01: 10 reactions and 22 genes.
Reactions are grouped by the subsystem they have in other AGORA2 strains.

reaction | equation | compartment | EC | gene rule | PMID
3-deoxy-D-arabino-heptulosonate 7-phosphate synthetase | D-Erythrose 4-phosphate + H2O + Phosphoenolpyruvate => 2-Dehydro-3-deoxy-D-arabino-heptonate 7-phosphate + phosphate | cytoplasm | 4.1.2.15 | unknown genes and H073_RS05905 | -
3-dehydroquinate synthase | 2-Dehydro-3-deoxy-D-arabino-heptonate 7-phosphate => 3-Dehydroquinate + phosphate | cytoplasm | 4.2.3.4 | WP_003645510.1 or H073_RS05910 | -
3-dehydroquinate dehydratase, irreversible | 3-Dehydroquinate => 3-Dehydroshikimate + H2O | cytoplasm | 4.2.1.10 | H073_RS07195 or H073_RS08300 | -
shikimate dehydrogenase | 3-Dehydroshikimate + H+ + NADPH <=> NADP+ + Shikimate | cytoplasm | 1.1.1.25 | H073_RS05900 or H073_RS07185 or WP_003645688.1 or WP_003645509.1 | -
shikimate kinase | ATP + Shikimate => ADP + H+ + Shikimate 5-phosphate | cytoplasm | 2.7.1.71 | 1284223.3.1967_1.peg | -
3-phosphoshikimate 1-carboxyvinyltransferase | Phosphoenolpyruvate + Shikimate 5-phosphate <=> 5-O-(1-Carboxyvinyl)-3-phosphoshikimate + phosphate | cytoplasm | 2.5.1.19 | 1284223.3.1965_6.peg | -
chorismate synthase | 5-O-(1-Carboxyvinyl)-3-phosphoshikimate => chorismate + phosphate | cytoplasm | 4.2.3.5 | 1284223.3.1963_9.peg | -
chorismate mutase | chorismate => Prephenate | cytoplasm | 5.4.99.5 | 1284223.3.1470_24_10.peg or 1284223.3.1473_24_10.peg or 1284223.3.1962_24_10.peg | -
L-arogenate:2-oxoglutarate aminotransferase | L-Arogenate + Oxaloacetate <=> L-aspartate + Prephenate | cytoplasm | 2.6.1.57 | 1284223.3.1748_21.peg or 1284223.3.1806_21.peg or 1284223.3.2960_20_17.peg or 1284223.3.2960_20_17.peg or 1284223.3.430_21.peg or 1284223.3.67_21.peg or 1284223.3.691_21.peg or 1284223.3.693_21.peg | -
Phenylalanine Transaminase | 2-Oxoglutarate + L-phenylalanine <=> L-glutamate + keto-phenylpyruvate | cytoplasm | 2.6.1.1, 2.6.1.42, 2.6.1.5, 2.6.1.57, 2.6.1.58, 2.6.1.9 | 1284223.3.1748_21.peg or 1284223.3.1806_21.peg or 1284223.3.2960_20_17.peg or 1284223.3.2960_20_17.peg or 1284223.3.430_21.peg or 1284223.3.67_21.peg or 1284223.3.691_21.peg or 1284223.3.693_21.peg | -

Subsystem: Phenylalanine metabolism